1759399.3 (emmamglass/PATHGENN): Glucosinolate biosynthesis
Organism: Streptococcus sp. A12
6 reactions and 1 gene.
The model file names no subsystems; reactions are grouped by the subsystem or pathway that their identifiers have in BiGG, VMH, KEGG or MetaCyc, so a group may be only a fragment of its pathway.
Gene identifiers with a prefix, such as stra:ATM98_02140, appear to be sequence matches in KEGG and can belong to other species.

reaction | equation | compartment | EC | gene rule | PMID
2-(2'-methylthio)ethylmalate hydroxymutase | 2-(2'-Methylthio)ethylmalate <=> 3-(2'-Methylthio)ethylmalate | cytosol | 5.4.4.- | stra:ATM98_02140 | -
2-(3'-methylthio)heptylmalate hydroxymutase | 2-(7'-Methylthio)heptylmalate <=> 3-(7'-Methylthio)heptylmalate | cytosol | 5.4.4.- | stra:ATM98_02140 | -
2-(3'-methylthio)butylmalate hydroxymutase | 2-(4'-Methylthio)butylmalate <=> 3-(4'-Methylthio)butylmalate | cytosol | 5.4.4.- | stra:ATM98_02140 | -
2-(3'-methylthio)pentylmalate hydroxymutase | 2-(5'-Methylthio)pentylmalate <=> 3-(5'-Methylthio)pentylmalate | cytosol | 5.4.4.- | stra:ATM98_02140 | -
2-(3'-methylthio)hexylmalate hydroxymutase | 2-(6'-Methylthio)hexylmalate <=> 3-(6'-Methylthio)hexylmalate | cytosol | 5.4.4.- | stra:ATM98_02140 | -
2-(3'-methylthio)propylmalate hydroxymutase | 2-(3'-Methylthio)propylmalate <=> 3-(3'-Methylthio)propylmalate | cytosol | 5.4.4.- | stra:ATM98_02140 | -